AGORA2 Enterococcus faecalis B16457: Valine, leucine, and isoleucine metabolism
Organism: Enterococcus faecalis B16457
14 reactions and 7 genes.

1. (S)-2-methylbutanoyl-CoA:enzyme N6-(dihydrolipoyl)lysine S-(2-methylbutanoyl)transferase (2MEBCOADH), EC 2.3.1.168
   2-methylbutanoyl-CoA(4-) + dihydrolipoamide <=> S-(2-Methylbutanoyl)-dihydrolipoamide + CoA  (cytosol)
   Genes: Q95_RS10860
   MetaNetX MNXR80058

2. 3-methylbutanoyl-CoA:enzyme N6-(dihydrolipoyl)lysine (3MEBCOADH), EC 2.3.1.168
   dihydrolipoamide + Isovaleryl-CoA <=> S-(2-Methylbutanoyl)-dihydrolipoamide + CoA  (cytosol)
   Genes: Q95_RS10860
   MetaNetX MNXR80105

3. LPAMMBT2, EC 1.2.4.4
   2-Methyl-1-hydroxybutyl-TPP + lipoamide <=> S-(2-Methylbutanoyl)-dihydrolipoamide + Thiamine diphosphate  (cytosol)
   Genes: Q95_RS10855 and Q95_RS10850
   MetaNetX MNXR80309

4. Branched-chain alpha-keto acid dehydrogenase, E1 component, beta subunit (EC 1.2.4.4) (3MOBDC2)
   3-methyl-2-oxobutanoate + H+ + Thiamine diphosphate => 2-Methyl-1-hydroxypropyl-TPP + CO2  (cytosol)
   Genes: Q95_RS10855 and Q95_RS10850
   MetaNetX MNXR75110

5. LPAMMPT, EC 1.2.4.4
   2-Methyl-1-hydroxypropyl-TPP + lipoamide <=> S-(2-Methylpropanoyl)-dihydrolipoamide + Thiamine diphosphate  (cytosol)
   Genes: Q95_RS10850 and Q95_RS10855
   MetaNetX MNXR80306

6. 2-methylpropanoyl-coa[c]:enzyme N6-(dihydrolipoyl)lysine (DHLCOALT), EC 2.3.1.168
   dihydrolipoamide + isobutyryl-CoA(4-) <=> S-(2-Methylpropanoyl)-dihydrolipoamide + CoA  (cytosol)
   Genes: Q95_RS10860
   MetaNetX MNXR79575

7. 3 methyl 2 oxopentanoate decarboxylase (3MOPDC2), EC 1.2.4.4
   3-methyl-2-oxopentanoate + H+ + Thiamine diphosphate => 2-Methyl-1-hydroxybutyl-TPP + CO2  (cytosol)
   Genes: Q95_RS10850 and Q95_RS10855
   MetaNetX MNXR80308

8. 4-methyl-2-oxopentanoate decarboxylase (4MOPDC2), EC 1.2.4.4
   4-methyl-2-oxopentanoate + H+ + Thiamine diphosphate => 3-Methyl-1-hydroxybutyl-TPP + CO2  (cytosol)
   Genes: Q95_RS10850 and Q95_RS10855
   MetaNetX MNXR75112

9. LPAMMBT, EC 1.2.4.4
   3-Methyl-1-hydroxybutyl-TPP + lipoamide <=> S-(3-Methylbutanoyl)-dihydrolipoamide + Thiamine diphosphate  (cytosol)
   Genes: Q95_RS10850 and Q95_RS10855
   MetaNetX MNXR80307

10. pyruvatethiamin diphosphate acetaldehydetransferase (ACLS_a), EC 2.2.1.6
   H+ + Pyruvate + Thiamine diphosphate => CO2 + Hydroxy ethyl Thiamin diphosphate  (cytosol)
   Genes: Q95_RS12695 or (Q95_RS11990 and Q95_RS11995)
   MetaNetX MNXR73600

11. Lipoamide synthase (LPAMS), EC 1.2.4.1
   S-Acetyldihydrolipoamide + Thiamine diphosphate => Hydroxy ethyl Thiamin diphosphate + lipoamide  (cytosol)
   Genes: Q95_RS11995 and Q95_RS11990
   MetaNetX MNXR79609

12. Isoleucine Transaminase (ILETA), EC 2.6.1.42
   2-Oxoglutarate + L-isoleucine <=> 3-methyl-2-oxopentanoate + L-glutamate  (cytosol)
   Genes: 1151187.3.1316_18.peg
   Rhea 24804; KEGG R02199; MetaNetX MNXR96228

13. Leucine Transaminase (LEUTA), EC 2.6.1.42, 2.6.1.6, 2.6.1.67
   2-Oxoglutarate + L-leucine <=> 4-methyl-2-oxopentanoate + L-glutamate  (cytosol)
   Genes: 1151187.3.1316_18.peg
   Rhea 18324; KEGG R01090; MetaNetX MNXR96229

14. Valine Transaminase (VALTA), EC 2.6.1.42, 2.6.1.6
   2-Oxoglutarate + L-valine <=> 3-methyl-2-oxobutanoate + L-glutamate  (cytosol)
   Genes: 1151187.3.1316_18.peg
   KEGG R01214; MetaNetX MNXR96230